# Fluorobenzoate degradation - Ruegeria sp. YS9
KEGG pathway ruy00364
Organism: Ruegeria sp. YS9 (Prokaryotes > Bacteria > Alphaproteobacteria > Ruegeria)
Projected from a reference pathway through KEGG orthologs, so not all of it need apply to this organism.
Only part of this genome's gene assignments is listed here.
Class: Metabolism > Xenobiotics biodegradation and metabolism

[Reactions]
Bromoxynil => 3,5-Dibromo-4-hydroxybenzamide. Bromoxynil + H2O <=> 3,5-Dibromo-4-hydroxybenzamide (R07780, EC 4.2.1.84). Catalysed by nitrile hydratase subunit alpha: nthA (NOR97_04650), nthA (NOR97_05390); nitrile hydratase subunit beta: nthB (NOR97_04645), nthB (NOR97_05395).
3-Fluoro-cis,cis-muconate <=> 4-Fluoromuconolactone (R08116, EC 5.5.1.1). Catalysed by muconate cycloisomerase: NOR97_17500.
